One subsystem of Path2Models BMID000000141658, a genome-scale metabolic model of Pseudomonas fulva (strain 12-X): 13 reactions and 27 genes.
The model assigns no subsystems; reactions are grouped by the KEGG pathway of their KEGG reaction, so a group may be only a fragment of its pathway. Arrows are two-way because the pipeline did not curate directions.

reaction | equation | compartment | EC | gene rule | PMID
(S)-3-Hydroxybutanoyl-CoA hydro-lyase | H2O + crotonoyl-CoA(4-) ⇌ (S)-3-hydroxybutanoyl-CoA(4-) | intracellular | 4.2.1.-, 4.2.1.116, 4.2.1.17, 4.2.1.55 | Psefu_2263 or Psefu_2679 or Psefu_2918 or MetaCyc_GHQV_1320_MONOMER or MetaCyc_GHQV_1744_MONOMER or MetaCyc_GHQV_2296_MONOMER or MetaCyc_GHQV_2402_MONOMER or MetaCyc_GHQV_2723_MONOMER or MetaCyc_GHQV_3326_MONOMER or MetaCyc_GHQV_4123_MONOMER | -
(S)-3-Hydroxybutanoyl-CoA:NAD+ oxidoreductase | H(+) + NADH(2-) + acetoacetyl-CoA(4-) ⇌ (S)-3-hydroxybutanoyl-CoA(4-) + NAD(+) | intracellular | 1.1.1.157, 1.1.1.211, 1.1.1.35 | Psefu_1300 or Psefu_2918 or Psefu_4236 | -
glutarate-semialdehyde:NAD+ oxidoreductase | 2 H(+) + NADH(2-) + glutarate(2-) ⇌ 5-oxopentanoate + H2O + NAD(+) | intracellular | 1.2.1.20 | Psefu_0219 | -
4-Trimethylammoniobutanal:NAD+ 1-oxidoreductase | H2O + NAD(+) + 4-trimethylammoniobutanal ⇌ 2 H(+) + NADH(2-) + 4-(trimethylammonio)butanoate | intracellular | 1.2.1.3, 1.2.1.47 | Psefu_1272 or Psefu_2044 | -
Butanoyl-CoA:(acceptor) 2,3-oxidoreductase | H(+) + NADH(2-) + crotonoyl-CoA(4-) ⇌ butanoyl-CoA + NAD(+) | intracellular | 1.3.1.44, 1.3.8.1, 1.3.99.2 | Psefu_2684 | -
N6-(L-1,3-Dicarboxypropyl)-L-lysine:NAD+ oxidoreductase | H2O + L-saccharopine + NAD(+) ⇌ H(+) + NADH(2-) + allysine zwitterion + L-glutamate | intracellular | 1.5.1.9 | MetaCyc_GHQV_898_MONOMER | -
L-2-Aminoadipate-6-semialdehyde:NADP+ 6-oxidoreductase | H2O + allysine zwitterion + NADP(+) ⇌ 2 H(+) + L-2-aminoadipate + NADPH | intracellular | 1.2.1.31 | MetaCyc_GHQV_1298_MONOMER | -
5-Aminopentanoate:2-oxoglutarate aminotransferase | 5-oxopentanoate + L-glutamate ⇌ 2-oxoglutarate + 5-aminopentanoate | intracellular | 2.6.1.48 | Psefu_0220 | -
Acetyl-CoA:acetyl-CoA C-acetyltransferase | CoA + acetoacetyl-CoA(4-) ⇌ 2 acetyl-CoA(4-) | intracellular | 2.3.1.16, 2.3.1.9 | Psefu_0532 or Psefu_1720 or Psefu_3385 or Psefu_4042 | -
2-Oxoadipate:lipoamde 2-oxidoreductase(decarboxylating and acceptor-succinylating) | 2 H(+) + 2-oxoadipate(2-) + Enzyme N6-(lipoyl)lysine ⇌ CO(2) + [Dihydrolipoyllysine-residue succinyltransferase] S-glutaryldihydrolipoyllysine | intracellular | 1.2.4.2 | Psefu_2493 | -
Glutaryl-CoA:dihydrolipoamide S-succinyltransferase | dihydrolipoylprotein + glutaryl-CoA(5-) ⇌ CoA + [Dihydrolipoyllysine-residue succinyltransferase] S-glutaryldihydrolipoyllysine | intracellular | 2.3.1.61 | Psefu_2492 | -
Glutaryl-CoA:(acceptor) 2,3-oxidoreductase (decarboxylating) | CO(2) + crotonoyl-CoA(4-) + a reduced electron-transfer flavoprotein ⇌ Electron-transferring flavoprotein + glutaryl-CoA(5-) | intracellular | 1.3.8.6, 1.3.99.7 | Psefu_0211 | -
L-lysine carboxy-lyase (cadaverine-forming) | H(+) + L-lysinium(1+) ⇌ CO(2) + cadaverine | intracellular | 4.1.1.18 | MetaCyc_GHQV_2295_MONOMER | -

Subsystem: Lysine degradation